NL_bin_23_pep (JianfengLiu1/Biohydrogen_GEMs_iMeta): Nucleotides and nucleic acids
Organism: an organism or community that the file does not name
7 reactions and 3 genes.
The model file names no subsystems; reactions are grouped by the subsystem or pathway that their identifiers have in BiGG, VMH, KEGG or MetaCyc, so a group may be only a fragment of its pathway.

1. 3  nucleotidase  3  AMP (3NUCLE1), EC 3.1.3.6
   3 AMP + H2O <=> Adenosine + Phosphate  (cytosol)
   Genes: NL_bin_23_GM000378

2. 3  nucleotidase  3  UMP (3NUCLE2), EC 3.1.3.6
   3 UMP + H2O <=> Phosphate + Uridine  (cytosol)
   Genes: NL_bin_23_GM000378

3. 3  nucleotidase  3  cMP (3NUCLE3), EC 3.1.3.6
   3 CMP + H2O <=> Cytidine + Phosphate  (cytosol)
   Genes: NL_bin_23_GM000378

4. 3  nucleotidase  guanosine 3  phosphate (3NUCLE4), EC 3.1.3.6
   Guanosine 3 phosphate + H2O <=> Guanosine + Phosphate  (cytosol)
   Genes: NL_bin_23_GM000378

5. Phosphoribosylformylglycinamidine synthase (PRFGS_1), EC 6.3.5.3
   ATP + N2-Formyl-N1-(5-phospho-D-ribosyl)glycinamide + L-Glutamine + H2O => ADP + 2-(Formamido)-N1-(5-phospho-D-ribosyl)acetamidine + L-Glutamate + 2 H+ + Phosphate  (cytosol)
   Genes: NL_bin_23_GM000033

6. Phosphoribosylaminoimidazole synthetase (PRAIS_1), EC 6.3.3.1
   ATP + 2-(Formamido)-N1-(5-phospho-D-ribosyl)acetamidine => ADP + 5-amino-1-(5-phospho-D-ribosyl)imidazole + H+ + Phosphate  (cytosol)
   Genes: NL_bin_23_GM000116

7. Uricase (URIC), EC 1.7.3.3
   Urate + 2 H2O + O2 => Allantoin + CO2 + Hydrogen peroxide  (cytosol)